methylgallate degradation in an organism or community that the file does not name
Subsystem of GCA_001729785.1 (dienerlab/2026_strain_course), a genome-scale metabolic model of an organism or community that the file does not name. It holds 4 reactions and 4 genes.

1. oxaloacetate carboxy-lyase (pyruvate-forming) (rxn00162_c0), EC 1.1.1.40
   H+ + Oxaloacetate → CO2 + Pyruvate  (cytosol)
   Genes: CP017183_1_2219 or CP017183_1_2593 or CP017183_1_3064
   KEGG R00217; MetaNetX MNXR102097

2. D-4-Hydroxy-2-oxoglutarate glyoxylate-lyase (rxn15044_c0), EC 4.1.2.55, 4.1.2.14
   (2R)-2-hydroxy-4-oxopentanedioate ⇌ Pyruvate + Glyoxalate  (cytosol)
   Genes: CP017183_1_2593 or CP017183_1_462

3. 2-Hydroxyethylenedicarboxylate carboxy-lyase (pyruvate-forming) (rxn00164_c0), EC 4.1.1.112
   H+ + enol-Oxaloacetate → CO2 + Pyruvate  (cytosol)
   Genes: CP017183_1_2593
   KEGG R00217; MetaNetX MNXR102097

4. methyloxaloacetate carboxy-lyase (2-oxobutanoate-forming) (rxn00736_c0), EC 4.1.1.112
   H+ + Methyloxaloacetate → CO2 + 2-Oxobutyrate  (cytosol)
   Genes: CP017183_1_2593
   KEGG R00995; MetaNetX MNXR106780